One subsystem of AGORA2 Escherichia coli MP021552 11, a genome-scale metabolic model of Escherichia coli MP021552 11, version 2.01: 23 reactions and 22 genes.

1. Carbamoyl-Phosphate Synthase (Glutamine-Hydrolysing), EC 6.3.5.5
   2 ATP + L-glutamine + H2O + Bicarbonate => 2 ADP + Carbamoyl phosphate + L-glutamate + 2 H+ + phosphate  (cytosol)
   Genes: 1116134.3.453_4.peg or 1116134.3.454_1.peg
   Rhea 18636; KEGG R00575; MetaNetX MNXR96485

2. aspartate carbamoyltransferase, EC 2.1.3.2
   L-aspartate + Carbamoyl phosphate => N-Carbamoyl-L-aspartate + H+ + phosphate  (cytosol)
   Genes: 1116134.3.4890_5.peg
   Rhea 20016; KEGG R01397; MetaNetX MNXR96080

3. Dihydroorotase, EC 3.5.2.3
   (S)-dihydroorotate + H2O <=> N-Carbamoyl-L-aspartate + H+  (cytosol)
   Genes: 1116134.3.1556_6.peg
   Rhea 24299; KEGG R01993; MetaNetX MNXR97428

4. CTP Synthase (Glutamine), EC 6.3.4.2
   ATP + L-glutamine + H2O + UTP => ADP + CTP + L-glutamate + 2 H+ + phosphate  (cytosol)
   Genes: 1116134.3.3405_19.peg
   Rhea 26429; KEGG R00573; MetaNetX MNXR96945

5. dihydoorotic acid dehydrogenase (quinone8), EC 1.3.5.2
   (S)-dihydroorotate + Ubiquinone-8 => Orotate + Ubiquinol-8  (cytosol)
   Genes: 1116134.3.1445_12.peg
   MetaNetX MNXR68704

6. Orotidine-5-phosphate pyrophosphate phosphoribosyltransferase, EC 2.4.2.10
   Orotate + 5-Phospho-alpha-D-ribose 1-diphosphate => Orotidine 5-phosphate + Diphosphate  (cytosol)
   Genes: 1116134.3.4303_13.peg
   MetaNetX MNXR69599

7. Orotidine-5-Phosphate Decarboxylase, EC 4.1.1.23
   H+ + Orotidine 5-phosphate => CO2 + UMP  (cytosol)
   Genes: 1116134.3.1822_14.peg
   Rhea 11599; KEGG R00965; MetaNetX MNXR102190

8. dihydroorotic acid (menaquinone-8), EC 1.3.5.2
   (S)-dihydroorotate + Menaquinone 8 => Menaquinol 8 + Orotate  (cytosol)
   Genes: 1116134.3.1445_12.peg
   MetaNetX MNXR26702

9. Uridine Kinase (ATP:Uridine), EC 2.7.1.213, 2.7.1.48
   ATP + Uridine => ADP + H+ + UMP  (cytosol)
   Genes: ECMP02155211_RS14020 or WP_001295424.1 or (ECMP02155211_RS17585 or WP_000808373.1)
   KEGG R00964; MetaNetX MNXR105162

10. cytidine kinase (dCTP:Cytidine), EC 2.7.1.48
   Cytidine + dCTP => CMP + dCDP + H+  (cytosol)
   Genes: ECMP02155211_RS14020 or (WP_000808373.1 or ECMP02155211_RS17585)
   MetaNetX MNXR73903

11. cytidine kinase (dUTP:Cytidine), EC 2.7.1.48
   Cytidine + dUTP => CMP + dUDP + H+  (cytosol)
   Genes: ECMP02155211_RS14020 or (WP_000808373.1 or ECMP02155211_RS17585)
   MetaNetX MNXR73904

12. cytidine kinase (dATP:Cytidine), EC 2.7.1.48
   Cytidine + dATP => CMP + dADP + H+  (cytosol)
   Genes: ECMP02155211_RS14020 or (WP_000808373.1 or ECMP02155211_RS17585)
   MetaNetX MNXR59265

13. cytidine kinase (dGTP:Cytidine), EC 2.7.1.48
   Cytidine + dGTP => CMP + dGDP + H+  (cytosol)
   Genes: ECMP02155211_RS14020 or (WP_000808373.1 or ECMP02155211_RS17585)
   MetaNetX MNXR73843

14. cytidine kinase (dTTP:Cytidine), EC 2.7.1.48
   Cytidine + dTTP => CMP + dTDP + H+  (cytosol)
   Genes: ECMP02155211_RS14020 or (WP_000808373.1 or ECMP02155211_RS17585)
   MetaNetX MNXR73844

15. uridine kinase (GTP:Uridine), EC 2.7.1.48
   GTP + Uridine => GDP + H+ + UMP  (cytosol)
   Genes: ECMP02155211_RS14020 or WP_001295424.1 or (ECMP02155211_RS17585 or WP_000808373.1)
   KEGG R00968; MetaNetX MNXR105163

16. uridine kinase (ITP:Uridine), EC 2.7.1.48
   ITP(3-) + Uridine => H+ + IDP(3-) + UMP  (cytosol)
   Genes: ECMP02155211_RS14020 or WP_001295424.1 or (WP_000808373.1 or ECMP02155211_RS17585)
   KEGG R00970; MetaNetX MNXR105164

17. uridine kinase (UTP:Uridine), EC 2.7.1.48
   Uridine + UTP => H+ + UDP + UMP  (cytosol)
   Genes: ECMP02155211_RS14020 or (WP_000808373.1 or ECMP02155211_RS17585)
   MetaNetX MNXR73712

18. uridine kinase (dCTP:Uridine), EC 2.7.1.48
   dCTP + Uridine => dCDP + H+ + UMP  (cytosol)
   Genes: ECMP02155211_RS14020 or (ECMP02155211_RS17585 or WP_000808373.1)
   MetaNetX MNXR73895

19. uridine kinase (dUTP:Uridine), EC 2.7.1.48
   dUTP + Uridine => dUDP + H+ + UMP  (cytosol)
   Genes: ECMP02155211_RS14020 or (ECMP02155211_RS17585 or WP_000808373.1)
   MetaNetX MNXR73896

20. uridine kinase (dATP:Uridine), EC 2.7.1.48
   dATP + Uridine => dADP + H+ + UMP  (cytosol)
   Genes: ECMP02155211_RS14020 or (ECMP02155211_RS17585 or WP_000808373.1)
   MetaNetX MNXR59266

21. uridine kinase (dGTP:Uridine), EC 2.7.1.48
   dGTP + Uridine => dGDP + H+ + UMP  (cytosol)
   Genes: ECMP02155211_RS14020 or (ECMP02155211_RS17585 or WP_000808373.1)
   MetaNetX MNXR73814

22. uridine kinase (dTTP:Uridine), EC 2.7.1.48
   dTTP + Uridine => dTDP + H+ + UMP  (cytosol)
   Genes: ECMP02155211_RS14020 or (ECMP02155211_RS17585 or WP_000808373.1)
   MetaNetX MNXR73845

23. yUMP synthetase, EC 4.2.1.70
   alpha-D-Ribose 5-phosphate + uracil <=> H2O + Pseudouridine 5-phosphate  (cytosol)
   Genes: (ECMP02155211_RS19600 and ECMP02155211_RS15315) or ((WP_000846343.1 or ECMP02155211_RS08045) and ECMP02155211_RS02495 and ECMP02155211_RS14630 and ECMP02155211_RS09280 and (ECMP02155211_RS16700 or WP_000079100.1) and ECMP02155211_RS08525)
   MetaNetX MNXR70083

Subsystem: Pyrimidine synthesis